AGORA2 Lactobacillus salivarius NIAS840: Urea cycle
Organism: Lactobacillus salivarius NIAS840
6 reactions and 12 genes.
Reactions are grouped by the subsystem they have in other AGORA2 strains.

reaction | equation | compartment | EC | gene rule | PMID
Arginase | L-arginine + H2O → Ornithine + Urea | cytoplasm | 3.5.3.1 | - | -
L Citrulline N5 carbamoyldihydrolase | L-citrulline + H2O + 2 H+ ⇌ CO2 + Ammonium + Ornithine | cytoplasm | - | WP_003705917.1 or NIAS840_RS09165 or NIAS840_RS04955 or WP_003706767.1 | -
Glycine Amidinotransferase, Cytosolic | L-arginine + Glycine ⇌ guanidinoacetic acid + Ornithine | cytoplasm | 2.1.4.1 | NIAS840_RS09635 or NIAS840_RS09355 | -
Ornithine Decarboxylase | H+ + Ornithine → CO2 + Putrescine | cytoplasm | 4.1.1.17 | NIAS840_RS00825 or NIAS840_RS00800 or WP_003704988.1 or WP_003704997.1 or NIAS840_RS07060 or WP_003706401.1 | -
Spermidine Synthase | S-Adenosylmethioninamine + Putrescine → 5-Methylthioadenosine + H+ + Spermidine | cytoplasm | 2.5.1.16 | - | -
L-Glutamate 5-Semialdehyde Dehydratase (Spontaneous) | L-Glutamate 5-semialdehyde → 1-Pyrroline-5-carboxylate + H2O + H+ | cytoplasm | - | - | -